Metabolic pathways - Leucobacter muris (part 3 of 4)
KEGG pathway leu01100
Organism: Leucobacter muris (Prokaryotes > Bacteria > Actinomycetota > Leucobacter)
The steps and any description are KEGG's general ones. This genome's genes are matched to them by orthology.
Only part of this genome's gene assignments is listed here.

Further reactions:
- Glutaryl-CoA <=> Crotonoyl-CoA. Glutaryl-CoA + Electron-transferring flavoprotein <=> Crotonoyl-CoA + Reduced electron-transferring flavoprotein + CO2 (R02488, EC 1.3.8.6). Catalysed by glutaryl-CoA dehydrogenase: Leucomu_03185, Leucomu_10365.
- Isochorismate <=> 2-Succinyl-5-enolpyruvyl-6-hydroxy-3-cyclohexene-1-carboxylate. Isochorismate + 2-Oxoglutarate <=> 2-Succinyl-5-enolpyruvyl-6-hydroxy-3-cyclohexene-1-carboxylate + CO2 (R08165, EC 2.2.1.9). Catalysed by 2-succinyl-5-enolpyruvyl-6-hydroxy-3-cyclohexene-1-carboxylate synthase: menD (Leucomu_12795).
- Glycine <=> L-Serine. 5,10-Methylenetetrahydrofolate + Glycine + H2O <=> Tetrahydrofolate + L-Serine (R00945, EC 2.1.2.1). Catalysed by glycine hydroxymethyltransferase: Leucomu_12325.
- D-Glycerate <=> 2-Phospho-D-glycerate. D-Glycerate + ATP <=> 2-Phospho-D-glycerate + ADP (R08572, EC 2.7.1.165). Catalysed by glycerate 2-kinase: Leucomu_00365.
- Glycine <=> Ammonia. Glycine + Tetrahydrofolate + NAD+ <=> 5,10-Methylenetetrahydrofolate + Ammonia + CO2 + NADH + H+ (R01221, EC 1.4.1.27). Catalysed by dihydrolipoyl dehydrogenase: lpdA.
- Malonyl-[acp] methyl ester <=> 3-Ketoglutaryl-[acp] methyl ester. Malonyl-[acp] methyl ester + Malonyl-[acyl-carrier protein] <=> 3-Ketoglutaryl-[acp] methyl ester + CO2 + Acyl-carrier protein (R10115, EC 2.3.1.179). Catalysed by 3-oxoacyl-[acyl-carrier-protein] synthase II: Leucomu_07555.
- 3-Ketoglutaryl-[acp] methyl ester <=> 3-Hydroxyglutaryl-[acp] methyl ester. 3-Ketoglutaryl-[acp] methyl ester + NADPH + H+ <=> 3-Hydroxyglutaryl-[acp] methyl ester + NADP+ (R10116, EC 1.1.1.100). Catalysed by 3-oxoacyl-[acyl-carrier protein] reductase: Leucomu_08545, Leucomu_12465, Leucomu_12510, Leucomu_12870.
- Glutaryl-[acp] methyl ester <=> 3-Ketopimeloyl-[acp] methyl ester. Glutaryl-[acp] methyl ester + Malonyl-[acyl-carrier protein] <=> 3-Ketopimeloyl-[acp] methyl ester + CO2 + Acyl-carrier protein (R10119, EC 2.3.1.179). Catalysed by 3-oxoacyl-[acyl-carrier-protein] synthase II: Leucomu_07555.
- 3-Ketopimeloyl-[acp] methyl ester <=> 3-Hydroxypimeloyl-[acp] methyl ester. 3-Ketopimeloyl-[acp] methyl ester + NADPH + H+ <=> 3-Hydroxypimeloyl-[acp] methyl ester + NADP+ (R10120, EC 1.1.1.100). Catalysed by 3-oxoacyl-[acyl-carrier protein] reductase: Leucomu_08545, Leucomu_12465, Leucomu_12510, Leucomu_12870.
- Uridine <=> alpha-D-Ribose 1-phosphate. Uridine + Orthophosphate <=> Uracil + alpha-D-Ribose 1-phosphate (R01876, EC 2.4.2.3). Catalysed by uridine phosphorylase: Leucomu_02015.
- Thiamin monophosphate <=> Thiamin diphosphate. ATP + Thiamin monophosphate <=> ADP + Thiamin diphosphate (R00617, EC 2.7.4.16). Catalysed by thiamine-monophosphate kinase: thiL (Leucomu_06850).
- Demethylmenaquinol <=> Menaquinol. Demethylmenaquinol + S-Adenosyl-L-methionine <=> Menaquinol + S-Adenosyl-L-homocysteine (R09736, EC 2.1.1.163). Catalysed by demethylmenaquinone methyltransferase / 2-methoxy-6-polyprenyl-1,4-benzoquinol methylase: ubiE (Leucomu_12780).
- 2-Methoxy-6-all-trans-polyprenyl-1,4-benzoquinol <=> 5-Methoxy-2-methyl-3-(all-trans-polyprenyl)benzene-1,4-diol. S-Adenosyl-L-methionine + 2-Methoxy-6-all-trans-polyprenyl-1,4-benzoquinol <=> S-Adenosyl-L-homocysteine + 5-Methoxy-2-methyl-3-(all-trans-polyprenyl)benzene-1,4-diol (R09737, EC 2.1.1.201). Catalysed by demethylmenaquinone methyltransferase / 2-methoxy-6-polyprenyl-1,4-benzoquinol methylase: ubiE.
- meso-2,6-Diaminoheptanedioate <=> L-Lysine. meso-2,6-Diaminoheptanedioate <=> L-Lysine + CO2 (R00451, EC 4.1.1.20). Catalysed by diaminopimelate decarboxylase: lysA (Leucomu_00340), lysA (Leucomu_10595).
- 2,3,4,5-Tetrahydrodipicolinate <=> N-Succinyl-2-L-amino-6-oxoheptanedioate. Succinyl-CoA + 2,3,4,5-Tetrahydrodipicolinate + H2O <=> CoA + N-Succinyl-2-L-amino-6-oxoheptanedioate (R04365, EC 2.3.1.117). Catalysed by 2,3,4,5-tetrahydropyridine-2,6-dicarboxylate N-succinyltransferase: dapD (Leucomu_05570).
- N-Succinyl-2-L-amino-6-oxoheptanedioate <=> N-Succinyl-LL-2,6-diaminoheptanedioate. N-Succinyl-LL-2,6-diaminoheptanedioate + 2-Oxoglutarate <=> N-Succinyl-2-L-amino-6-oxoheptanedioate + L-Glutamate (R04475, EC 2.6.1.17). Catalysed by N-succinyldiaminopimelate aminotransferase: dapC (Leucomu_12595).
- L-Cystathionine <=> L-Homocysteine. L-Cystathionine + H2O <=> L-Homocysteine + Ammonia + Pyruvate (R01286, EC 4.4.1.13). Catalysed by cysteine-S-conjugate beta-lyase: Leucomu_03155, Leucomu_12515.
- 5-Carboxy-2-pentenoyl-CoA <=> (3S)-3-Hydroxyadipyl-CoA. 5-Carboxy-2-pentenoyl-CoA + H2O <=> (3S)-3-Hydroxyadipyl-CoA (R06942, EC 4.2.1.17). Catalysed by enoyl-CoA hydratase: Leucomu_05505.
- L-Leucine <=> 4-Methyl-2-oxopentanoate. L-Leucine + 2-Oxoglutarate <=> 4-Methyl-2-oxopentanoate + L-Glutamate (R01090, EC 2.6.1.42). Catalysed by branched-chain amino acid aminotransferase: Leucomu_09295.
- 4-Methyl-2-oxopentanoate + Thiamin diphosphate <=> 3-Methyl-1-hydroxybutyl-ThPP + CO2 (R07601, EC 1.2.4.4). Catalysed by 2-oxoisovalerate dehydrogenase E1 component subunit alpha: Leucomu_14880.
- 3-Methyl-1-hydroxybutyl-ThPP + Enzyme N6-(lipoyl)lysine <=> [Dihydrolipoyllysine-residue (2-methylpropanoyl)transferase] S-(3-methylbutanoyl)dihydrolipoyllysine + Thiamin diphosphate (R07602, EC 1.2.4.4). Catalysed by 2-oxoisovalerate dehydrogenase E1 component subunit alpha: Leucomu_14880.
- [Dihydrolipoyllysine-residue (2-methylpropanoyl)transferase] S-(3-methylbutanoyl)dihydrolipoyllysine <=> 3-Methylbutanoyl-CoA + Enzyme N6-(dihydrolipoyl)lysine. 3-Methylbutanoyl-CoA + Enzyme N6-(dihydrolipoyl)lysine <=> CoA + [Dihydrolipoyllysine-residue (2-methylpropanoyl)transferase] S-(3-methylbutanoyl)dihydrolipoyllysine (R04097, EC 2.3.1.168). Catalysed by 2-oxoisovalerate dehydrogenase E2 component (dihydrolipoyl transacylase): Leucomu_14870.
- D-Fructose 6-phosphate <=> D-Mannose 6-phosphate. D-Mannose 6-phosphate <=> D-Fructose 6-phosphate (R00772, EC 5.3.1.8). Catalysed by mannose-6-phosphate isomerase: manA (Leucomu_01820).
- D-Glyceraldehyde 3-phosphate + Pyruvate <=> 1-Deoxy-D-xylulose 5-phosphate. Pyruvate + D-Glyceraldehyde 3-phosphate <=> 1-Deoxy-D-xylulose 5-phosphate + CO2 (R05636, EC 2.2.1.7). Catalysed by 1-deoxy-D-xylulose-5-phosphate synthase: dxs (Leucomu_07775).
- Oxaloacetate <=> L-Aspartate. L-Aspartate + 2-Oxoglutarate <=> Oxaloacetate + L-Glutamate (R00355, EC 2.6.1.1). Catalysed by aspartate aminotransferase: Leucomu_01430.
- Pyruvate <=> L-Alanine. L-Alanine + 2-Oxoglutarate <=> Pyruvate + L-Glutamate (R00258, EC 2.6.1.2). Catalysed by alanine-synthesizing transaminase: Leucomu_14220.
- N-Acetyl-L-citrulline <=> L-Citrulline. N-Acetyl-L-citrulline + H2O <=> Acetate + L-Citrulline (R09107, EC 3.5.1.16). Catalysed by acetylornithine deacetylase: Leucomu_08645.
- Indoleglycerol phosphate <=> Indole. Indoleglycerol phosphate <=> Indole + D-Glyceraldehyde 3-phosphate (R02340, EC 4.2.1.20). Catalysed by tryptophan synthase alpha chain: Leucomu_08865; tryptophan synthase beta chain: trpB.
- D-4'-Phosphopantothenate <=> (R)-4'-Phosphopantothenoyl-L-cysteine. CTP + D-4'-Phosphopantothenate + L-Cysteine <=> CMP + Diphosphate + (R)-4'-Phosphopantothenoyl-L-cysteine (R04231, EC 6.3.2.5). Catalysed by phosphopantothenoylcysteine decarboxylase / phosphopantothenate---cysteine ligase: Leucomu_06200.
- (R)-4'-Phosphopantothenoyl-L-cysteine <=> Pantetheine 4'-phosphate. (R)-4'-Phosphopantothenoyl-L-cysteine <=> Pantetheine 4'-phosphate + CO2 (R03269, EC 4.1.1.36). Catalysed by phosphopantothenoylcysteine decarboxylase / phosphopantothenate---cysteine ligase: Leucomu_06200.
- 3-Dehydroquinate <=> 3-Dehydroshikimate. 3-Dehydroquinate <=> 3-Dehydroshikimate + H2O (R03084, EC 4.2.1.10). Catalysed by 3-dehydroquinate dehydratase II: aroQ (Leucomu_10865).
- Shikimate 3-phosphate <=> 5-O-(1-Carboxyvinyl)-3-phosphoshikimate. Phosphoenolpyruvate + Shikimate 3-phosphate <=> Orthophosphate + 5-O-(1-Carboxyvinyl)-3-phosphoshikimate (R03460, EC 2.5.1.19). Catalysed by 3-phosphoshikimate 1-carboxyvinyltransferase: aroA (Leucomu_05970).
- Acetate <=> Acetyl-CoA. ATP + Acetate + CoA <=> AMP + Diphosphate + Acetyl-CoA (R00235, EC 6.2.1.1). Catalysed by acetyl-CoA synthetase: Leucomu_12845.
- 2-Oxo-3-hydroxy-4-phosphobutanoate <=> O-Phospho-4-hydroxy-L-threonine. O-Phospho-4-hydroxy-L-threonine + 2-Oxoglutarate <=> 2-Oxo-3-hydroxy-4-phosphobutanoate + L-Glutamate (R05085, EC 2.6.1.52). Catalysed by phosphoserine aminotransferase: Leucomu_11385.
- IMP <=> Inosine. IMP + H2O <=> Inosine + Orthophosphate (R01126, EC 3.1.3.5). Catalysed by 5'-nucleotidase: Leucomu_12685.
- AMP <=> Adenosine. AMP + H2O <=> Adenosine + Orthophosphate (R00183, EC 3.1.3.5). Catalysed by 5'-nucleotidase: Leucomu_12685.
- Inosine <=> Hypoxanthine. Inosine + Orthophosphate <=> Hypoxanthine + alpha-D-Ribose 1-phosphate (R01863, EC 2.4.2.1). Catalysed by purine-nucleoside phosphorylase: Leucomu_13405.
- Thiamin monophosphate <=> Thiamine. Thiamin monophosphate + H2O <=> Thiamine + Orthophosphate (R02135, EC 3.1.3.100). Catalysed by ribosome biogenesis GTPase / thiamine phosphate phosphatase: rsgA (Leucomu_05965).
- N-Carbamoyl-L-aspartate <=> (S)-Dihydroorotate. (S)-Dihydroorotate + H2O <=> N-Carbamoyl-L-aspartate (R01993, EC 3.5.2.3). Catalysed by dihydroorotase: Leucomu_07380.
- Orotidine 5'-phosphate <=> UMP. Orotidine 5'-phosphate <=> UMP + CO2 (R00965, EC 4.1.1.23). Catalysed by orotidine-5'-phosphate decarboxylase: pyrF (Leucomu_07400).
- 4-Imidazolone-5-propanoate <=> N-Formimino-L-glutamate. 4-Imidazolone-5-propanoate + H2O <=> N-Formimino-L-glutamate (R02288, EC 3.5.2.7). Catalysed by imidazolonepropionase: Leucomu_01855.
- L-Threonine <=> 2-Oxobutanoate. L-Threonine <=> 2-Oxobutanoate + Ammonia (R00996, EC 4.3.1.19). Catalysed by threonine dehydratase: Leucomu_01935.
- S-Adenosyl-L-homocysteine <=> S-Ribosyl-L-homocysteine. S-Adenosyl-L-homocysteine + H2O <=> S-Ribosyl-L-homocysteine + Adenine (R00194, EC 3.2.2.9). Catalysed by adenosylhomocysteine nucleosidase: Leucomu_02030.
- dTDP <=> dTTP. ATP + dTDP <=> ADP + dTTP (R02093, EC 2.7.4.6). Catalysed by nucleoside-diphosphate kinase: Leucomu_08090.
- Very-long-chain acyl-CoA <=> Very-long-chain alpha-carboxyacyl-CoA. ATP + Very-long-chain acyl-CoA + HCO3- <=> ADP + Orthophosphate + Very-long-chain alpha-carboxyacyl-CoA (R13256, EC 6.4.1.-). Catalysed by acetyl-CoA/propionyl-CoA/long-chain acyl-CoA carboxylase, biotin carboxylase, biotin carboxyl carrier protein: Leucomu_12565.
- (2R)-3-Sulfolactate <=> 3-Sulfopyruvate. (2R)-3-Sulfolactate + NAD+ <=> 3-Sulfopyruvate + NADH + H+ (R07136, EC 1.1.1.37). Catalysed by malate dehydrogenase: Leucomu_05940.
- L-Arginine <=> L-Ornithine + Urea. L-Arginine + H2O <=> L-Ornithine + Urea (R00551, EC 3.5.3.1). Catalysed by arginase: Leucomu_06000.
- L-Tyrosine <=> 3-(4-Hydroxyphenyl)pyruvate. L-Tyrosine + 2-Oxoglutarate <=> 3-(4-Hydroxyphenyl)pyruvate + L-Glutamate (R00734, EC 2.6.1.1, 2.6.1.9). Catalysed by aspartate aminotransferase: Leucomu_01430; histidinol-phosphate aminotransferase: hisC, Leucomu_05340, Leucomu_14885.
- O-Phospho-L-homoserine <=> L-Threonine. O-Phospho-L-homoserine + H2O <=> L-Threonine + Orthophosphate (R01466, EC 4.2.3.1). Catalysed by threonine synthase: Leucomu_09335.
- 2-Hydroxycyclohexane-1-carbonyl-CoA <=> 2-Oxocyclohexane-1-carbonyl-CoA. 2-Hydroxycyclohexane-1-carbonyl-CoA + NAD+ <=> 2-Oxocyclohexane-1-carbonyl-CoA + NADH + H+ (R05582, EC 1.1.1.-). Catalysed by 2-hydroxycyclohexanecarboxyl-CoA dehydrogenase: Leucomu_00475.
- L-Serine <=> Pyruvate. L-Serine <=> Pyruvate + Ammonia (R00220, EC 4.3.1.19). Catalysed by threonine dehydratase: Leucomu_01935.
- Dihydrolipoylprotein <=> Lipoylprotein. Dihydrolipoylprotein + NAD+ <=> Lipoylprotein + NADH + H+ (R03815, EC 1.8.1.4). Catalysed by dihydrolipoyl dehydrogenase: lpdA.
- 1-Acyl-sn-glycerol 3-phosphate <=> Phosphatidate. Phosphatidate + CoA <=> 1-Acyl-sn-glycerol 3-phosphate + Acyl-CoA (R02241, EC 2.3.1.51). Catalysed by 1-acyl-sn-glycerol-3-phosphate acyltransferase: Leucomu_09140.
- (S)-1-Pyrroline-5-carboxylate <=> L-Proline. L-Proline + NAD+ <=> (S)-1-Pyrroline-5-carboxylate + NADH + H+ (R01248, EC 1.5.1.2). Catalysed by pyrroline-5-carboxylate reductase: proC.
- Prephenate <=> Phenylpyruvate. Prephenate <=> Phenylpyruvate + H2O + CO2 (R01373, EC 4.2.1.51). Catalysed by prephenate dehydratase: pheA (Leucomu_12640).
- Phenylpyruvate <=> L-Phenylalanine. L-Phenylalanine + 2-Oxoglutarate <=> Phenylpyruvate + L-Glutamate (R00694, EC 2.6.1.1, 2.6.1.9). Catalysed by aspartate aminotransferase: Leucomu_01430; histidinol-phosphate aminotransferase: hisC, Leucomu_05340, Leucomu_14885.
- L-Arogenate <=> L-Phenylalanine. L-Arogenate <=> L-Phenylalanine + H2O + CO2 (R00691, EC 4.2.1.51). Catalysed by prephenate dehydratase: pheA.
- D-Glucose 1-phosphate <=> D-Glucose 6-phosphate (R08639, EC 5.4.2.2). Catalysed by phosphoglucomutase: Leucomu_12675.
- Hexadecanoic acid <=> Palmitoyl-CoA. ATP + Hexadecanoic acid + CoA <=> AMP + Palmitoyl-CoA + Diphosphate (R01280, EC 6.2.1.3). Catalysed by long-chain-fatty-acid---CoA ligase: Leucomu_04305, Leucomu_09145.
- D-Ribose 5-phosphate <=> 5-Phospho-alpha-D-ribose 1-diphosphate. ATP + D-Ribose 5-phosphate <=> AMP + 5-Phospho-alpha-D-ribose 1-diphosphate (R01049, EC 2.7.6.1). Catalysed by ribose-phosphate pyrophosphokinase: Leucomu_10330.
- 2-Oxoadipate <=> Glutaryl-CoA. 2-Oxoadipate + CoA + NAD+ <=> Glutaryl-CoA + CO2 + NADH + H+ (R01933, EC 1.2.1.-). Catalysed by dihydrolipoyl dehydrogenase: lpdA.
- Malonyl-[acyl-carrier protein] + Hexadecanoyl-[acp] <=> 3-Oxostearoyl-[acp]. Hexadecanoyl-[acp] + Malonyl-[acyl-carrier protein] <=> 3-Oxostearoyl-[acp] + Acyl-carrier protein + CO2 (R07762, EC 2.3.1.179). Catalysed by 3-oxoacyl-[acyl-carrier-protein] synthase II: Leucomu_07555.
- 3-Oxostearoyl-[acp] <=> (3R)-3-Hydroxyoctadecanoyl-[acyl-carrier protein]. 3-Oxostearoyl-[acp] + NADPH + H+ <=> (3R)-3-Hydroxyoctadecanoyl-[acyl-carrier protein] + NADP+ (R07763, EC 1.1.1.100). Catalysed by 3-oxoacyl-[acyl-carrier protein] reductase: Leucomu_08545, Leucomu_12465, Leucomu_12510, Leucomu_12870.
- Retinol <=> Retinal. Retinol + NAD+ <=> Retinal + NADH + H+ (R02124, EC 1.1.1.1). Catalysed by S-(hydroxymethyl)glutathione dehydrogenase / alcohol dehydrogenase: Leucomu_10605.
- 3-Oxopropanoate <=> beta-Alanine. beta-Alanine + 2-Oxoglutarate <=> 3-Oxopropanoate + L-Glutamate (R00908, EC 2.6.1.19, 2.6.1.55). Catalysed by 4-aminobutyrate aminotransferase / (S)-3-amino-2-methylpropionate transaminase / 5-aminovalerate transaminase: gabT, Leucomu_10480; taurine---2-oxoglutarate transaminase: Leucomu_01375.
- Propanoyl-CoA <=> Propanoyl phosphate. Propanoyl-CoA + Orthophosphate <=> Propanoyl phosphate + CoA (R00921, EC 2.3.1.8). Catalysed by phosphate acetyltransferase: Leucomu_11950.
- Propanoyl-CoA <=> Enzyme N6-(S-propyldihydrolipoyl)lysine. Propanoyl-CoA + Enzyme N6-(dihydrolipoyl)lysine <=> CoA + Enzyme N6-(S-propyldihydrolipoyl)lysine (R10998, EC 2.3.1.168). Catalysed by 2-oxoisovalerate dehydrogenase E2 component (dihydrolipoyl transacylase): Leucomu_14870.
- Fumarate <=> L-Aspartate. L-Aspartate <=> Fumarate + Ammonia (R00490, EC 4.3.1.1). Catalysed by aspartate ammonia-lyase: Leucomu_04840.
- L-Glutamate <=> L-Glutamine. L-Glutamine + H2O <=> L-Glutamate + Ammonia (R00256, EC 3.5.1.2, 6.3.5.5). Catalysed by carbamoyl-phosphate synthase large subunit: Leucomu_07395; carbamoyl-phosphate synthase small subunit: Leucomu_07390; phosphoribosylformylglycinamidine synthase subunit PurQ / glutaminase: purQ.
- L-Glutamate <=> D-Glutamate (R00260, EC 5.1.1.3). Catalysed by glutamate racemase: Leucomu_06715.
- (4R)-4-Hydroxy-2-oxoglutarate <=> L-erythro-4-Hydroxyglutamate. L-erythro-4-Hydroxyglutamate + 2-Oxoglutarate <=> (4R)-4-Hydroxy-2-oxoglutarate + L-Glutamate (R05052, EC 2.6.1.1). Catalysed by aspartate aminotransferase: Leucomu_01430.
- Pyridoxine <=> Pyridoxine phosphate. ATP + Pyridoxine <=> ADP + Pyridoxine phosphate (R01909, EC 2.7.1.35). Catalysed by pyridoxine kinase: pdxY (Leucomu_08725).
- Acetate <=> Acetyl adenylate. ATP + Acetate <=> Diphosphate + Acetyl adenylate (R00316, EC 6.2.1.1). Catalysed by acetyl-CoA synthetase: Leucomu_12845.
- Acetyl adenylate <=> Acetyl-CoA. Acetyl adenylate + CoA <=> AMP + Acetyl-CoA (R00236, EC 6.2.1.1). Catalysed by acetyl-CoA synthetase: Leucomu_12845.
- Pyruvate <=> Acetyl-CoA. Pyruvate + CoA + NAD+ <=> Acetyl-CoA + CO2 + NADH + H+ (R00209, EC 1.2.1.104). Catalysed by pyruvate dehydrogenase E1 component: aceE (Leucomu_07580); dihydrolipoyl dehydrogenase: lpdA; pyruvate dehydrogenase E2 component (dihydrolipoyllysine-residue acetyltransferase): sucB (Leucomu_07695).
- Pyruvate <=> L-Cysteine. L-Cysteine + H2O <=> Hydrogen sulfide + Pyruvate + Ammonia (R00782, EC 4.4.1.13). Catalysed by cysteine-S-conjugate beta-lyase: Leucomu_03155, Leucomu_12515.
- L-Cystine <=> Thiocysteine. L-Cystine + H2O <=> Pyruvate + Ammonia + Thiocysteine (R02408, EC 4.4.1.13). Catalysed by cysteine-S-conjugate beta-lyase: Leucomu_03155, Leucomu_12515.
- L-Cysteate <=> 3-Sulfopyruvate. L-Cysteate + 2-Oxoglutarate <=> 3-Sulfopyruvate + L-Glutamate (R02433, EC 2.6.1.1). Catalysed by aspartate aminotransferase: Leucomu_01430.
- D-Alanine <=> D-Alanyl-D-alanine. ATP + 2 D-Alanine <=> ADP + Orthophosphate + D-Alanyl-D-alanine (R01150, EC 6.3.2.4). Catalysed by D-alanine-D-alanine ligase: Leucomu_06840.
- 3-Sulfinylpyruvate <=> 3-Sulfino-L-alanine. 3-Sulfino-L-alanine + 2-Oxoglutarate <=> 3-Sulfinylpyruvate + L-Glutamate (R02619, EC 2.6.1.1). Catalysed by aspartate aminotransferase: Leucomu_01430.
- Taurine <=> Sulfoacetaldehyde. Taurine + 2-Oxoglutarate <=> Sulfoacetaldehyde + L-Glutamate (R01684, EC 2.6.1.55). Catalysed by taurine---2-oxoglutarate transaminase: Leucomu_01375.
- Mercaptopyruvate <=> L-Cysteine. L-Cysteine + 2-Oxoglutarate <=> Mercaptopyruvate + Glutamate (R00896, EC 2.6.1.1). Catalysed by aspartate aminotransferase: Leucomu_01430.
- Phosphoenolpyruvate <=> Pyruvate. Nucleoside triphosphate + Pyruvate <=> NDP + Phosphoenolpyruvate (R02320, EC 2.7.1.40). Catalysed by pyruvate kinase: pyk.
- Oxaloacetate <=> L-Aspartate. L-Aspartate + H2O + Oxygen <=> Oxaloacetate + Ammonia + Hydrogen peroxide (R00357, EC 1.4.3.16). Catalysed by L-aspartate oxidase: Leucomu_11045.
- 2-Oxoglutarate <=> Succinyl-CoA. 2-Oxoglutarate + CoA + NAD+ <=> Succinyl-CoA + CO2 + NADH + H+ (R08549, EC 1.2.1.105). Catalysed by dihydrolipoyl dehydrogenase: lpdA; multifunctional 2-oxoglutarate metabolism enzyme: Leucomu_04595.
- D-Glutamate <=> D-Glutamine. D-Glutamine + H2O <=> D-Glutamate + Ammonia (R01579, EC 3.5.1.2). Catalysed by phosphoribosylformylglycinamidine synthase subunit PurQ / glutaminase: purQ.
- 2-Methylprop-2-enoyl-CoA <=> (S)-3-Hydroxyisobutyryl-CoA. 2-Methylprop-2-enoyl-CoA + H2O <=> (S)-3-Hydroxyisobutyryl-CoA (R04224, EC 4.2.1.17). Catalysed by enoyl-CoA hydratase: Leucomu_05505.
- (S)-Methylmalonate semialdehyde <=> L-3-Aminoisobutanoate. L-3-Aminoisobutanoate + 2-Oxoglutarate <=> (S)-Methylmalonate semialdehyde + L-Glutamate (R04188, EC 2.6.1.22). Catalysed by 4-aminobutyrate aminotransferase / (S)-3-amino-2-methylpropionate transaminase / 5-aminovalerate transaminase: gabT, Leucomu_10480.
- 2-Methylpropanoyl-CoA <=> [Dihydrolipoyllysine-residue (2-methylpropanoyl)transferase] S-(2-methylpropanoyl)dihydrolipoyllysine. 2-Methylpropanoyl-CoA + Enzyme N6-(dihydrolipoyl)lysine <=> CoA + [Dihydrolipoyllysine-residue (2-methylpropanoyl)transferase] S-(2-methylpropanoyl)dihydrolipoyllysine (R02662, EC 2.3.1.168). Catalysed by 2-oxoisovalerate dehydrogenase E2 component (dihydrolipoyl transacylase): Leucomu_14870.
- 2-Phenylacetamide <=> Phenylacetic acid. 2-Phenylacetamide + H2O <=> Phenylacetic acid + Ammonia (R02540, EC 3.5.1.4). Catalysed by amidase: Leucomu_10350.
- L-Phenylalanine <=> 2-Phenylacetamide. L-Phenylalanine + Oxygen <=> 2-Phenylacetamide + CO2 (R00698, EC 1.11.1.21). Catalysed by catalase-peroxidase: katG (Leucomu_14860).
- 4-Coumaryl alcohol <=> p-Hydroxyphenyl lignin (R04007, EC 1.11.1.21). Catalysed by catalase-peroxidase: katG.
- Coniferyl alcohol <=> Guaiacyl lignin (R02596, EC 1.11.1.21). Catalysed by catalase-peroxidase: katG.
- Sinapyl alcohol <=> Syringyl lignin (R03919, EC 1.11.1.21). Catalysed by catalase-peroxidase: katG.
- Itaconate <=> Itaconyl-CoA. ATP + Itaconate + CoA <=> ADP + Orthophosphate + Itaconyl-CoA (R02404, EC 6.2.1.5). Catalysed by succinyl-CoA synthetase alpha subunit: sucD.
- 2-Deoxy-5-keto-D-gluconic acid 6-phosphate <=> 2-Deoxy-5-keto-D-gluconic acid. 2-Deoxy-5-keto-D-gluconic acid + ATP <=> 2-Deoxy-5-keto-D-gluconic acid 6-phosphate + ADP (R05661, EC 2.7.1.92). Catalysed by 5-dehydro-2-deoxygluconokinase: iolC (Leucomu_14825).
- D-Fructose 6-phosphate <=> D-Fructose 1,6-bisphosphate. Diphosphate + D-Fructose 6-phosphate <=> Orthophosphate + D-Fructose 1,6-bisphosphate (R00764, EC 2.7.1.90). Catalysed by ATP-dependent phosphofructokinase / diphosphate-dependent phosphofructokinase: Leucomu_01840.
- GTP <=> Guanosine 3'-diphosphate 5'-triphosphate. ATP + GTP <=> AMP + Guanosine 3'-diphosphate 5'-triphosphate (R00429, EC 2.7.6.5). Catalysed by GTP diphosphokinase / guanosine-3',5'-bis(diphosphate) 3'-diphosphatase: Leucomu_07230.
- Guanosine 3'-diphosphate 5'-triphosphate <=> Guanosine 3',5'-bis(diphosphate). Guanosine 3'-diphosphate 5'-triphosphate + H2O <=> Guanosine 3',5'-bis(diphosphate) + Orthophosphate (R03409, EC 3.6.1.11, 3.6.1.40). Catalysed by exopolyphosphatase / guanosine-5'-triphosphate,3'-diphosphate pyrophosphatase: Leucomu_09720.
- Guanosine 3',5'-bis(diphosphate) <=> GDP. Guanosine 3',5'-bis(diphosphate) + H2O <=> GDP + Diphosphate (R00336, EC 3.1.7.2). Catalysed by GTP diphosphokinase / guanosine-3',5'-bis(diphosphate) 3'-diphosphatase: Leucomu_07230.
- GDP <=> GTP. GTP + Pyruvate <=> GDP + Phosphoenolpyruvate (R00430, EC 2.7.1.40). Catalysed by pyruvate kinase: pyk.
- Guanine <=> GMP. GMP + Diphosphate <=> Guanine + 5-Phospho-alpha-D-ribose 1-diphosphate (R01229, EC 2.4.2.8). Catalysed by hypoxanthine phosphoribosyltransferase: hpt (Leucomu_03000).
- Xanthine <=> Xanthosine 5'-phosphate. Xanthosine 5'-phosphate + Diphosphate <=> Xanthine + 5-Phospho-alpha-D-ribose 1-diphosphate (R02142, EC 2.4.2.8). Catalysed by hypoxanthine phosphoribosyltransferase: hpt.
- Xanthosine 5'-phosphate <=> Xanthosine. Xanthosine 5'-phosphate + H2O <=> Xanthosine + Orthophosphate (R02719, EC 3.1.3.5). Catalysed by 5'-nucleotidase: Leucomu_12685.
- Xanthosine <=> Xanthine. Xanthosine + Orthophosphate <=> Xanthine + alpha-D-Ribose 1-phosphate (R02297, EC 2.4.2.1). Catalysed by purine-nucleoside phosphorylase: Leucomu_13405.
- dGTP <=> dGMP. dGTP + H2O <=> dGMP + Diphosphate (R01855, EC 3.6.1.-). Catalysed by XTP/dITP diphosphohydrolase: Leucomu_06725.
- dGTP <=> Deoxyguanosine. dGTP + H2O <=> Deoxyguanosine + Triphosphate (R01856, EC 3.1.5.1). Catalysed by dGTPase: Leucomu_07930, dgt (Leucomu_12395).
- Deoxyguanosine <=> dGMP. dGMP + H2O <=> Deoxyguanosine + Orthophosphate (R01968, EC 3.1.3.5). Catalysed by 5'-nucleotidase: Leucomu_12685.
- Deoxyguanosine <=> Guanine. Deoxyguanosine + Orthophosphate <=> Guanine + 2-Deoxy-D-ribose 1-phosphate (R01969, EC 2.4.2.1). Catalysed by purine-nucleoside phosphorylase: Leucomu_13405.
- Tetrahydrofolate <=> 10-Formyltetrahydrofolate. 10-Formyltetrahydrofolate + H2O <=> Formate + Tetrahydrofolate (R00944, EC 3.5.1.10). Catalysed by formyltetrahydrofolate deformylase: purU (Leucomu_12330).
- Tetrahydrofolate <=> 10-Formyltetrahydrofolate. L-Methionyl-tRNA + 10-Formyltetrahydrofolate <=> Tetrahydrofolate + N-Formylmethionyl-tRNA (R03940, EC 2.1.2.9). Catalysed by methionyl-tRNA formyltransferase: Leucomu_08935.
- Tetrahydrofolate <=> 5,10-Methenyltetrahydrofolate. 5'-Phosphoribosylglycinamide + 5,10-Methenyltetrahydrofolate + H2O <=> 5'-Phosphoribosyl-N-formylglycinamide + Tetrahydrofolate (R04326, EC 2.1.2.2). Catalysed by phosphoribosylglycinamide formyltransferase 1: Leucomu_04495.
- Adenylyl sulfate <=> P1,P4-Bis(5'-adenosyl)tetraphosphate. Adenylyl sulfate + ATP <=> Sulfate + P1,P4-Bis(5'-adenosyl)tetraphosphate (R01618, EC 2.7.7.53). Catalysed by ATP adenylyltransferase: Leucomu_07890.
- Adenosine <=> Adenine. Adenosine + Orthophosphate <=> Adenine + alpha-D-Ribose 1-phosphate (R01561, EC 2.4.2.1). Catalysed by purine-nucleoside phosphorylase: Leucomu_13405.
- AMP <=> Adenine. AMP + Diphosphate <=> Adenine + 5-Phospho-alpha-D-ribose 1-diphosphate (R00190, EC 2.4.2.7). Catalysed by adenine phosphoribosyltransferase: Leucomu_12855.
- P1,P4-Bis(5'-adenosyl)tetraphosphate <=> ADP. ADP + ATP <=> Orthophosphate + P1,P4-Bis(5'-adenosyl)tetraphosphate (R00126, EC 2.7.7.53). Catalysed by ATP adenylyltransferase: Leucomu_07890.
- 3',5'-Cyclic AMP <=> AMP. 3',5'-Cyclic AMP + H2O <=> AMP (R00191, EC 3.1.4.53). Catalysed by 3',5'-cyclic-AMP phosphodiesterase: Leucomu_03090.
- dATP <=> dADP. dATP + Pyruvate <=> dADP + Phosphoenolpyruvate (R01138, EC 2.7.1.40). Catalysed by pyruvate kinase: pyk.
- dADP <=> dAMP. ATP + dAMP <=> ADP + dADP (R01547, EC 2.7.4.3). Catalysed by adenylate kinase: Leucomu_04150.
- dAMP <=> Deoxyadenosine. dAMP + H2O <=> Deoxyadenosine + Orthophosphate (R02088, EC 3.1.3.5). Catalysed by 5'-nucleotidase: Leucomu_12685.
- Deoxyadenosine <=> Adenine. Deoxyadenosine + Orthophosphate <=> Adenine + 2-Deoxy-D-ribose 1-phosphate (R02557, EC 2.4.2.1). Catalysed by purine-nucleoside phosphorylase: Leucomu_13405.
- 1-(5'-Phosphoribosyl)-5-amino-4-imidazolecarboxamide <=> 5-Amino-4-imidazolecarboxyamide. 1-(5'-Phosphoribosyl)-5-amino-4-imidazolecarboxamide + Diphosphate <=> 5-Amino-4-imidazolecarboxyamide + 5-Phospho-alpha-D-ribose 1-diphosphate (R04378, EC 2.4.2.7). Catalysed by adenine phosphoribosyltransferase: Leucomu_12855.
- Hypoxanthine <=> Deoxyinosine. Deoxyinosine + Orthophosphate <=> Hypoxanthine + 2-Deoxy-D-ribose 1-phosphate (R02748, EC 2.4.2.1). Catalysed by purine-nucleoside phosphorylase: Leucomu_13405.
- IMP <=> Hypoxanthine. IMP + Diphosphate <=> Hypoxanthine + 5-Phospho-alpha-D-ribose 1-diphosphate (R01132, EC 2.4.2.8). Catalysed by hypoxanthine phosphoribosyltransferase: hpt.
- IMP <=> GMP. IMP + Ammonia + NADP+ <=> GMP + NADPH + H+ (R01134, EC 1.7.1.7). Catalysed by GMP reductase: Leucomu_09340.
- Dimethylallyl diphosphate <=> tRNA containing 6-isopentenyladenosine. Dimethylallyl diphosphate + tRNA adenine <=> Diphosphate + tRNA containing 6-isopentenyladenosine (R01122, EC 2.5.1.75). Catalysed by tRNA dimethylallyltransferase: miaA (Leucomu_05235).
- 3-Methyl-2-oxobutanoic acid <=> L-Valine. L-Valine + Pyruvate <=> 3-Methyl-2-oxobutanoic acid + L-Alanine (R01215, EC 2.6.1.66). Catalysed by alanine-synthesizing transaminase: Leucomu_14220.
- 3-Methyl-2-oxobutanoic acid <=> [Dihydrolipoyllysine-residue (2-methylpropanoyl)transferase] S-(2-methylpropanoyl)dihydrolipoyllysine. 3-Methyl-2-oxobutanoic acid + Enzyme N6-(lipoyl)lysine <=> [Dihydrolipoyllysine-residue (2-methylpropanoyl)transferase] S-(2-methylpropanoyl)dihydrolipoyllysine + CO2 (R01701, EC 1.2.4.4). Catalysed by 2-oxoisovalerate dehydrogenase E1 component subunit alpha: Leucomu_14880.
- 2-Oxobutanoate <=> 2-(alpha-Hydroxypropyl)thiamine diphosphate. 2-Oxobutanoate + Thiamin diphosphate <=> 2-(alpha-Hydroxypropyl)thiamine diphosphate + CO2 (R10996, EC 1.2.4.4). Catalysed by 2-oxoisovalerate dehydrogenase E1 component subunit alpha: Leucomu_14880.
- 2-(alpha-Hydroxypropyl)thiamine diphosphate <=> Enzyme N6-(S-propyldihydrolipoyl)lysine. 2-(alpha-Hydroxypropyl)thiamine diphosphate + Enzyme N6-(lipoyl)lysine <=> Enzyme N6-(S-propyldihydrolipoyl)lysine + Thiamin diphosphate (R10997, EC 1.2.4.4). Catalysed by 2-oxoisovalerate dehydrogenase E1 component subunit alpha: Leucomu_14880.
- (S)-3-Methyl-2-oxopentanoic acid <=> [Dihydrolipoyllysine-residue (2-methylpropanoyl)transferase] S-(2-methylbutanoyl)dihydrolipoyllysine. (S)-3-Methyl-2-oxopentanoic acid + Enzyme N6-(lipoyl)lysine <=> [Dihydrolipoyllysine-residue (2-methylpropanoyl)transferase] S-(2-methylbutanoyl)dihydrolipoyllysine + CO2 (R04225, EC 1.2.4.4). Catalysed by 2-oxoisovalerate dehydrogenase E1 component subunit alpha: Leucomu_14880.
